EColiGenomeScale (ECGS) (anicetdji/metabolic-modelling): Histidine metabolism
Organism: an organism or community that the file does not name
10 reactions.
The model file names no subsystems; reactions are grouped by the subsystem or pathway that their identifiers have in BiGG, VMH, KEGG or MetaCyc, so a group may be only a fragment of its pathway.

1. Phosphoribosylpyrophosphate synthetase (PRPPS), EC 2.7.6.1
   ATP + alpha-D-Ribose5-phosphate ⇌ AMP + H+ + 5-Phospho-alpha-D-ribose1-diphosphate  (cytosol)

2. ATP phosphoribosyltransferase (ATPPRT), EC 2.4.2.17
   ATP + 5-Phospho-alpha-D-ribose1-diphosphate → Diphosphate + 1-(5-Phosphoribosyl)-ATP  (cytosol)

3. Phosphoribosyl-ATP pyrophosphatase (PRATPP), EC 3.6.1.31
   H2O + 1-(5-Phosphoribosyl)-ATP → H+ + Diphosphate + 1-(5-Phosphoribosyl)-AMP  (cytosol)

4. Phosphoribosyl-AMP cyclohydrolase (PRAMPC), EC 3.5.4.19
   H2O + 1-(5-Phosphoribosyl)-AMP → 1-(5-Phosphoribosyl)-5-[(5-phosphoribosylamino)methylideneamino]imidazole-4-carboxamide  (cytosol)

5. 1-(5-phosphoribosyl)-5-[(5-phosphoribosylamino)methylideneamino)imidazole-4-carboxamide isomerase (PRMICI), EC 5.3.1.16
   1-(5-Phosphoribosyl)-5-[(5-phosphoribosylamino)methylideneamino]imidazole-4-carboxamide ⇌ 5-[(5-phospho-1-deoxyribulos-1-ylamino)methylideneamino]-1-(5-phosphoribosyl)imidazole-4-carboxamide  (cytosol)

6. Imidazole-glycerol-3-phosphate synthase (IG3PS), EC 2.4.2.-, 4.1.3.-, 4.3.2.
   L-Glutamine + 5-[(5-phospho-1-deoxyribulos-1-ylamino)methylideneamino]-1-(5-phosphoribosyl)imidazole-4-carboxamide → 5-Amino-1-(5-Phospho-D-ribosyl)imidazole-4-carboxamide + D-erythro-1-(Imidazol-4-yl)glycerol3-phosphate + L-Glutamate + H+  (cytosol)

7. Imidazoleglycerol-phosphate dehydratase (IGPDH), EC 4.2.1.19
   D-erythro-1-(Imidazol-4-yl)glycerol3-phosphate → H2O + 3-(Imidazol-4-yl)-2-oxopropylphosphate  (cytosol)

8. Histidinol-phosphate transaminase (HSTPT), EC 2.6.1.9
   L-Glutamate + 3-(Imidazol-4-yl)-2-oxopropylphosphate → 2-Oxoglutarate + L-Histidinolphosphate  (cytosol)

9. Histidinol-phosphatase (HISTP), EC 3.1.3.15
   H2O + L-Histidinolphosphate → L-Histidinol + Phosphate  (cytosol)

10. Histidinol dehydrogenase (HISTD), EC 1.1.1.23
   H2O + L-Histidinol + 2 Nicotinamideadeninedinucleotide → 3 H+ + L-Histidine + 2 Nicotinamideadeninedinucleotide-reduced  (cytosol)